Metabolic pathways - Borrelia miyamotoi CT14D4 (part 2 of 2)
KEGG pathway bmiy01100
Organism: Borrelia miyamotoi CT14D4 (Prokaryotes > Bacteria > Spirochaetota > Borrelia)
Projected from a reference pathway through KEGG orthologs, so not all of it need apply to this organism.

Further reactions:
- D-Fructose 6-phosphate <=> D-Fructose 1,6-bisphosphate. Diphosphate + D-Fructose 6-phosphate <=> Orthophosphate + D-Fructose 1,6-bisphosphate (R00764, EC 2.7.1.90). Catalysed by diphosphate-dependent phosphofructokinase: RJ61_00095.
- GTP <=> Guanosine 3'-diphosphate 5'-triphosphate. ATP + GTP <=> AMP + Guanosine 3'-diphosphate 5'-triphosphate (R00429, EC 2.7.6.5). Catalysed by GTP diphosphokinase / guanosine-3',5'-bis(diphosphate) 3'-diphosphatase: RJ61_00935.
- Guanosine 3',5'-bis(diphosphate) <=> GDP. Guanosine 3',5'-bis(diphosphate) + H2O <=> GDP + Diphosphate (R00336, EC 3.1.7.2). Catalysed by GTP diphosphokinase / guanosine-3',5'-bis(diphosphate) 3'-diphosphatase: RJ61_00935.
- GDP <=> GTP. GTP + Pyruvate <=> GDP + Phosphoenolpyruvate (R00430, EC 2.7.1.40). Catalysed by pyruvate kinase: RJ61_01690.
- GTP <=> 3',5'-Cyclic GMP. GTP <=> 3',5'-Cyclic GMP + Diphosphate (R00434, EC 4.6.1.1). Catalysed by adenylate cyclase, class 2: RJ61_03565.
- Guanine <=> GMP. GMP + Diphosphate <=> Guanine + 5-Phospho-alpha-D-ribose 1-diphosphate (R01229, EC 2.4.2.8). Catalysed by hypoxanthine phosphoribosyltransferase: RJ61_02035.
- Xanthine <=> Xanthosine 5'-phosphate. Xanthosine 5'-phosphate + Diphosphate <=> Xanthine + 5-Phospho-alpha-D-ribose 1-diphosphate (R02142, EC 2.4.2.8). Catalysed by hypoxanthine phosphoribosyltransferase: RJ61_02035.
- dGTP <=> dGMP. dGTP + H2O <=> dGMP + Diphosphate (R01855, EC 3.6.1.-). Catalysed by XTP/dITP diphosphohydrolase: RJ61_01195.
- Tetrahydrofolate <=> 10-Formyltetrahydrofolate. L-Methionyl-tRNA + 10-Formyltetrahydrofolate <=> Tetrahydrofolate + N-Formylmethionyl-tRNA (R03940, EC 2.1.2.9). Catalysed by methionyl-tRNA formyltransferase: RJ61_00305.
- Adenosine <=> Adenine. Adenosine + Orthophosphate <=> Adenine + alpha-D-Ribose 1-phosphate (R01561, EC 2.4.2.1). Catalysed by purine-nucleoside/S-methyl-5'-thioadenosine phosphorylase / adenosine deaminase: RJ61_02305.
- AMP <=> Adenine. AMP + Diphosphate <=> Adenine + 5-Phospho-alpha-D-ribose 1-diphosphate (R00190, EC 2.4.2.7). Catalysed by adenine phosphoribosyltransferase: RJ61_03850.
- ATP <=> 3',5'-Cyclic AMP. ATP <=> 3',5'-Cyclic AMP + Diphosphate (R00089, EC 4.6.1.1). Catalysed by adenylate cyclase, class 2: RJ61_03565.
- dATP <=> dADP. dATP + Pyruvate <=> dADP + Phosphoenolpyruvate (R01138, EC 2.7.1.40). Catalysed by pyruvate kinase: RJ61_01690.
- dADP <=> dAMP. ATP + dAMP <=> ADP + dADP (R01547, EC 2.7.4.3). Catalysed by adenylate kinase: RJ61_02000.
- Hydrogen sulfide <=> Sulfur. Hydrogen sulfide + NAD+ <=> Sulfur + NADH + H+ (R10419, EC 1.8.1.18). Catalysed by CoA-dependent NAD(P)H sulfur oxidoreductase: RJ61_03590.
- Hydrogen sulfide <=> Sulfur. Hydrogen sulfide + NADP+ <=> Sulfur + NADPH + H+ (R10438, EC 1.8.1.18). Catalysed by CoA-dependent NAD(P)H sulfur oxidoreductase: RJ61_03590.
- 1-(5'-Phosphoribosyl)-5-amino-4-imidazolecarboxamide <=> 5-Amino-4-imidazolecarboxyamide. 1-(5'-Phosphoribosyl)-5-amino-4-imidazolecarboxamide + Diphosphate <=> 5-Amino-4-imidazolecarboxyamide + 5-Phospho-alpha-D-ribose 1-diphosphate (R04378, EC 2.4.2.7). Catalysed by adenine phosphoribosyltransferase: RJ61_03850.
- IMP <=> Hypoxanthine. IMP + Diphosphate <=> Hypoxanthine + 5-Phospho-alpha-D-ribose 1-diphosphate (R01132, EC 2.4.2.8). Catalysed by hypoxanthine phosphoribosyltransferase: RJ61_02035.
- Dimethylallyl diphosphate <=> tRNA containing 6-isopentenyladenosine. Dimethylallyl diphosphate + tRNA adenine <=> Diphosphate + tRNA containing 6-isopentenyladenosine (R01122, EC 2.5.1.75). Catalysed by tRNA dimethylallyltransferase: miaA (RJ61_04070).
- D-Fructose 1-phosphate <=> Glycerone phosphate. D-Fructose 1-phosphate <=> Glycerone phosphate + D-Glyceraldehyde (R02568, EC 4.1.2.13). Catalysed by fructose-bisphosphate aldolase, class II: RJ61_02165.
- D-Fructose 1-phosphate <=> D-Fructose 1,6-bisphosphate. ATP + D-Fructose 1-phosphate <=> ADP + D-Fructose 1,6-bisphosphate (R13203, EC 2.7.1.56). Catalysed by 1-phosphofructokinase: RJ61_03085.
- D-Fructose <=> D-Fructose 1-phosphate. Protein N(pi)-phospho-L-histidine + D-Fructose <=> Protein histidine + D-Fructose 1-phosphate (R03232, EC 2.7.1.202). Catalysed by fructose PTS system EIIBC or EIIC component: RJ61_03080.
- alpha-D-Glucose 6-phosphate <=> alpha-D-Glucose. Protein N(pi)-phospho-L-histidine + D-Glucose <=> Protein histidine + alpha-D-Glucose 6-phosphate (R02738, EC 2.7.1.199). Catalysed by sugar PTS system EIIA component: RJ61_02745; maltose/glucose PTS system EIICB component: RJ61_00560, RJ61_03160.
- Cytidine <=> Uridine. Cytidine + H2O <=> Uridine + Ammonia (R01878, EC 3.5.4.5). Catalysed by cytidine deaminase: RJ61_03015.
- CMP <=> Cytidine. ATP + Cytidine <=> ADP + CMP (R00513, EC 2.7.1.48). Catalysed by uridine kinase: RJ61_00070.
- CMP <=> Cytidine. UTP + Cytidine <=> UDP + CMP (R00516). Catalysed by uridine kinase: RJ61_00070.
- CMP <=> Cytidine. GTP + Cytidine <=> GDP + CMP (R00517, EC 2.7.1.48). Catalysed by uridine kinase: RJ61_00070.
- CMP <=> Cytidine. dATP + Cytidine <=> dADP + CMP (R01548). Catalysed by uridine kinase: RJ61_00070.
- CMP <=> Cytidine. dGTP + Cytidine <=> dGDP + CMP (R02091). Catalysed by uridine kinase: RJ61_00070.
- CMP <=> Cytidine. dCTP + Cytidine <=> dCDP + CMP (R02371). Catalysed by uridine kinase: RJ61_00070.
- CMP <=> Cytidine. dUTP + Cytidine <=> dUDP + CMP (R02372). Catalysed by uridine kinase: RJ61_00070.
- CDP <=> CMP. ATP + CMP <=> ADP + CDP (R00512, EC 2.7.4.25). Catalysed by CMP/dCMP kinase: cmk (RJ61_00625), RJ61_04060.
- dUDP <=> dUMP. ATP + dUMP <=> ADP + dUDP (R02098, EC 2.7.4.9). Catalysed by dTMP kinase: RJ61_03935.
- L-Serine <=> 5,10-Methylenetetrahydromethanopterin. L-Serine + 5,6,7,8-Tetrahydromethanopterin <=> 5,10-Methylenetetrahydromethanopterin + Glycine + H2O (R09099, EC 2.1.2.1). Catalysed by glycine hydroxymethyltransferase: glyA.
- Chitobiose <=> N-Acetyl-D-glucosamine. Chitobiose + H2O <=> 2 N-Acetyl-D-glucosamine (R00022, EC 3.2.1.52). Catalysed by beta-N-acetylhexosaminidase: RJ61_00005, RJ61_03025.
- alpha-D-Ribose 1-phosphate <=> D-Ribose 5-phosphate (R01057, EC 5.4.2.2). Catalysed by phosphoglucomutase: RJ61_00015.
- UMP <=> Uridine. UTP + Uridine <=> UDP + UMP (R00967). Catalysed by uridine kinase: RJ61_00070.
- UMP <=> Uridine. GTP + Uridine <=> GDP + UMP (R00968, EC 2.7.1.48). Catalysed by uridine kinase: RJ61_00070.
- UMP <=> Uridine. ITP + Uridine <=> IDP + UMP (R00970). Catalysed by uridine kinase: RJ61_00070.
- UMP <=> Uridine. dGTP + Uridine <=> dGDP + UMP (R01880). Catalysed by uridine kinase: RJ61_00070.
- UMP <=> Uridine. dTTP + Uridine <=> dTDP + UMP (R02097). Catalysed by uridine kinase: RJ61_00070.
- UMP <=> Uridine. dCTP + Uridine <=> dCDP + UMP (R02327). Catalysed by uridine kinase: RJ61_00070.
- UMP <=> Uridine. dUTP + Uridine <=> dUDP + UMP (R02332). Catalysed by uridine kinase: RJ61_00070.
- Thiamin diphosphate <=> Thiamin monophosphate. Thiamin diphosphate + H2O <=> Thiamin monophosphate + Orthophosphate (R00615, EC 3.6.1.-). Catalysed by ribosome biogenesis GTPase / thiamine phosphate phosphatase: RJ61_00475.
- Thiamin diphosphate <=> Thiamin triphosphate. Thiamin diphosphate + ADP <=> Thiamin triphosphate + AMP (R11319, EC 2.7.4.3). Catalysed by adenylate kinase: RJ61_02000.
- meso-2,6-Diaminoheptanedioate <=> UDP-N-acetylmuramoyl-L-alanyl-gamma-D-glutamyl-meso-2,6-diaminopimelate. ATP + UDP-N-acetylmuramoyl-L-alanyl-D-glutamate + meso-2,6-Diaminoheptanedioate <=> ADP + Orthophosphate + UDP-N-acetylmuramoyl-L-alanyl-gamma-D-glutamyl-meso-2,6-diaminopimelate (R02788, EC 6.3.2.13). Catalysed by UDP-N-acetylmuramoyl-L-alanyl-D-glutamate--2,6-diaminopimelate ligase: RJ61_00950.
- UDP-N-acetylmuramoyl-L-alanyl-gamma-D-glutamyl-meso-2,6-diaminopimelate <=> UDP-N-acetylmuramoyl-L-alanyl-D-glutamyl-6-carboxy-L-lysyl-D-alanyl-D-alanine. ATP + UDP-N-acetylmuramoyl-L-alanyl-gamma-D-glutamyl-meso-2,6-diaminopimelate + D-Alanyl-D-alanine <=> ADP + Orthophosphate + UDP-N-acetylmuramoyl-L-alanyl-D-glutamyl-6-carboxy-L-lysyl-D-alanyl-D-alanine (R04617, EC 6.3.2.10). Catalysed by UDP-N-acetylmuramoyl-tripeptide--D-alanyl-D-alanine ligase: RJ61_01490.
- UDP-N-acetylmuramoyl-L-alanyl-D-glutamyl-6-carboxy-L-lysyl-D-alanyl-D-alanine <=> Undecaprenyl-diphospho-N-acetylmuramoyl-L-alanyl-D-glutamyl-meso-2,6-diaminopimeloyl-D-alanyl-D-alanine. UDP-N-acetylmuramoyl-L-alanyl-D-glutamyl-6-carboxy-L-lysyl-D-alanyl-D-alanine + di-trans,poly-cis-Undecaprenyl phosphate <=> UMP + Undecaprenyl-diphospho-N-acetylmuramoyl-L-alanyl-D-glutamyl-meso-2,6-diaminopimeloyl-D-alanyl-D-alanine (R05630, EC 2.7.8.13). Catalysed by phospho-N-acetylmuramoyl-pentapeptide-transferase: RJ61_01485.
- Undecaprenyl-diphospho-N-acetylmuramoyl-L-alanyl-D-glutamyl-meso-2,6-diaminopimeloyl-D-alanyl-D-alanine <=> Undecaprenyl-diphospho-N-acetylmuramoyl-(N-acetylglucosamine)-L-alanyl-D-glutamyl-meso-2,6-diaminopimeloyl-D-alanyl-D-alanine. Undecaprenyl-diphospho-N-acetylmuramoyl-L-alanyl-D-glutamyl-meso-2,6-diaminopimeloyl-D-alanyl-D-alanine + UDP-N-acetyl-alpha-D-glucosamine <=> Undecaprenyl-diphospho-N-acetylmuramoyl-(N-acetylglucosamine)-L-alanyl-D-glutamyl-meso-2,6-diaminopimeloyl-D-alanyl-D-alanine + UDP (R05032, EC 2.4.1.227). Catalysed by UDP-N-acetylglucosamine--N-acetylmuramyl-(pentapeptide) pyrophosphoryl-undecaprenol N-acetylglucosamine transferase: RJ61_03795.
- Nicotinate D-ribonucleotide <=> Nicotinate. Nicotinate D-ribonucleotide + Diphosphate + ADP + Orthophosphate <=> Nicotinate + 5-Phospho-alpha-D-ribose 1-diphosphate + ATP + H2O + H+ (R01724, EC 6.3.4.21). Catalysed by nicotinate phosphoribosyltransferase: RJ61_03110.
- NAD+ <=> NADP+. ATP + NAD+ <=> ADP + NADP+ (R00104, EC 2.7.1.23). Catalysed by NAD+ kinase: RJ61_01525.
- dGDP <=> dGTP. dGTP + Pyruvate <=> dGDP + Phosphoenolpyruvate (R01858, EC 2.7.1.40). Catalysed by pyruvate kinase: RJ61_01690.
- dCDP <=> dCMP. ATP + dCMP <=> ADP + dCDP (R01665, EC 2.7.4.25). Catalysed by CMP/dCMP kinase: cmk, RJ61_04060.
- L-Alanine <=> D-Alanine (R00401, EC 5.1.1.1). Catalysed by alanine racemase: RJ61_00760.
- L-Citrulline <=> L-Arginine. L-Arginine + H2O <=> L-Citrulline + Ammonia (R00552, EC 3.5.3.6). Catalysed by arginine deiminase: RJ61_04165.
- Thymidine <=> dTMP. ATP + Thymidine <=> ADP + dTMP (R01567, EC 2.7.1.21). Catalysed by thymidine kinase: RJ61_03925.
- Maltose <=> D-Glucose. Amylose + n D-Glucose <=> n Maltose (R05196, EC 2.4.1.25). Catalysed by 4-alpha-glucanotransferase: RJ61_00785.
- Propanoate <=> Propanoyl phosphate. ATP + Propanoate <=> ADP + Propanoyl phosphate (R01353, EC 2.7.2.1). Catalysed by acetate kinase: RJ61_03040.
- D-Tagatose 6-phosphate <=> D-Tagatose 1,6-bisphosphate. D-Tagatose 6-phosphate + ATP <=> D-Tagatose 1,6-bisphosphate + ADP (R03236, EC 2.7.1.11). Catalysed by 6-phosphofructokinase 1: RJ61_03585.
- D-Tagatose 6-phosphate <=> D-Tagatose 1,6-bisphosphate. CTP + D-Tagatose 6-phosphate <=> CDP + D-Tagatose 1,6-bisphosphate (R03237, EC 2.7.1.11). Catalysed by 6-phosphofructokinase 1: RJ61_03585.
- D-Tagatose 6-phosphate <=> D-Tagatose 1,6-bisphosphate. UTP + D-Tagatose 6-phosphate <=> UDP + D-Tagatose 1,6-bisphosphate (R03238, EC 2.7.1.11). Catalysed by 6-phosphofructokinase 1: RJ61_03585.
- D-Tagatose 6-phosphate <=> D-Tagatose 1,6-bisphosphate. ITP + D-Tagatose 6-phosphate <=> IDP + D-Tagatose 1,6-bisphosphate (R03239, EC 2.7.1.11). Catalysed by 6-phosphofructokinase 1: RJ61_03585.
- 3'-Phosphoadenylyl sulfate <=> Adenylyl sulfate. 3'-Phosphoadenylyl sulfate + H2O <=> Adenylyl sulfate + Orthophosphate (R00508, EC 3.1.3.7). Catalysed by bifunctional oligoribonuclease and PAP phosphatase NrnA: RJ61_03020.
- sn-Glycerol 3-phosphate <=> Glycerone phosphate. sn-Glycerol 3-phosphate + NAD+ <=> Glycerone phosphate + NADH + H+ (R00842, EC 1.1.1.94). Catalysed by glycerol-3-phosphate dehydrogenase (NAD(P)+): RJ61_01770.
- sn-Glycerol 3-phosphate <=> Glycerone phosphate. sn-Glycerol 3-phosphate + NADP+ <=> Glycerone phosphate + NADPH + H+ (R00844, EC 1.1.1.94). Catalysed by glycerol-3-phosphate dehydrogenase (NAD(P)+): RJ61_01770.
- sn-Glycerol 3-phosphate <=> Glycerol. ATP + Glycerol <=> ADP + sn-Glycerol 3-phosphate (R00847, EC 2.7.1.30). Catalysed by glycerol kinase: glpK (RJ61_01160).
- sn-Glycerol 3-phosphate <=> Glycerone phosphate. sn-Glycerol 3-phosphate + FAD <=> Glycerone phosphate + FADH2 (R00848, EC 1.1.5.3). Catalysed by glycerol-3-phosphate dehydrogenase: RJ61_01175.
- 1,2-Diacyl-sn-glycerol <=> 1,2-Diacyl-3-alpha-D-glucosyl-sn-glycerol. UDP-glucose + 1,2-Diacyl-sn-glycerol <=> UDP + 1,2-Diacyl-3-alpha-D-glucosyl-sn-glycerol (R10850, EC 2.4.1.337). Catalysed by 1,2-diacylglycerol 3-alpha-glucosyltransferase: RJ61_02215.
- N-Acetyl-D-glucosamine 6-phosphate <=> D-Glucosamine 6-phosphate. N-Acetyl-D-glucosamine 6-phosphate + H2O <=> D-Glucosamine 6-phosphate + Acetate (R02059, EC 3.5.1.25). Catalysed by N-acetylglucosamine-6-phosphate deacetylase: RJ61_00725.
- N-Acetyl-D-glucosamine 6-phosphate <=> N-Acetyl-D-mannosamine 6-phosphate (R02087, EC 5.1.3.9). Catalysed by N-acylglucosamine-6-phosphate 2-epimerase: RJ61_03155.
- CDP-diacylglycerol <=> Phosphatidylglycerophosphate. CDP-diacylglycerol + sn-Glycerol 3-phosphate <=> CMP + Phosphatidylglycerophosphate (R01801, EC 2.7.8.5). Catalysed by CDP-diacylglycerol---glycerol-3-phosphate 3-phosphatidyltransferase: RJ61_03555.
- D-Glucose 6-phosphate <=> D-Fructose 6-phosphate (R00771, EC 5.3.1.9). Catalysed by glucose-6-phosphate isomerase: pgi.
- Cys-Gly <=> Glycine + L-Cysteine. Cys-Gly + H2O <=> L-Cysteine + Glycine (R00899, EC 3.4.13.-). Catalysed by dipeptidase D: RJ61_02955.
- R-S-Cysteinylglycine <=> S-Substituted L-cysteine. R-S-Cysteinylglycine + H2O <=> S-Substituted L-cysteine + Glycine (R04951, EC 3.4.13.-). Catalysed by dipeptidase D: RJ61_02955.
- Glutathione disulfide <=> Glutathione. Hydrogen peroxide + 2 Glutathione <=> Glutathione disulfide + 2 H2O (R00274, EC 1.11.1.9). Catalysed by glutathione peroxidase: RJ61_02555.
- ITP <=> IMP. ITP + H2O <=> IMP + Diphosphate (R00720, EC 3.6.1.66). Catalysed by XTP/dITP diphosphohydrolase: RJ61_01195.
- ITP <=> IDP. ATP + IDP <=> ADP + ITP (R00722, EC 2.7.4.6). Catalysed by nucleoside-diphosphate kinase: RJ61_02280.
- Nicotinamide D-ribonucleotide <=> NAD+. ATP + Nicotinamide D-ribonucleotide <=> Diphosphate + NAD+ (R00137, EC 2.7.7.18). Catalysed by nicotinate-nucleotide adenylyltransferase: nadD.
- Deoxycytidine <=> Deoxyuridine. Deoxycytidine + H2O <=> Deoxyuridine + Ammonia (R02485, EC 3.5.4.5). Catalysed by cytidine deaminase: RJ61_03015.
- Deoxyuridine <=> dUMP. ATP + Deoxyuridine <=> ADP + dUMP (R02099, EC 2.7.1.21). Catalysed by thymidine kinase: RJ61_03925.
- beta-D-Fructose 6-phosphate <=> alpha-D-Glucose 6-phosphate. alpha-D-Glucose 6-phosphate <=> beta-D-Fructose 6-phosphate (R02740, EC 5.3.1.9). Catalysed by glucose-6-phosphate isomerase: pgi.
- UDP-N-acetylmuramoyl-L-alanine <=> UDP-N-acetylmuramoyl-L-alanyl-D-glutamate. ATP + UDP-N-acetylmuramoyl-L-alanine + D-Glutamate <=> ADP + Orthophosphate + UDP-N-acetylmuramoyl-L-alanyl-D-glutamate (R02783, EC 6.3.2.9). Catalysed by UDP-N-acetylmuramoylalanine--D-glutamate ligase: RJ61_02850.
- UDP-N-acetylmuramoyl-L-alanyl-gamma-D-glutamyl-L-lysine <=> UDPMurNAc(oyl-L-Ala-D-gamma-Glu-L-Lys-D-Ala-D-Ala). ATP + UDP-N-acetylmuramoyl-L-alanyl-gamma-D-glutamyl-L-lysine + D-Alanyl-D-alanine <=> ADP + Orthophosphate + UDPMurNAc(oyl-L-Ala-D-gamma-Glu-L-Lys-D-Ala-D-Ala) (R04573, EC 6.3.2.10). Catalysed by UDP-N-acetylmuramoyl-tripeptide--D-alanyl-D-alanine ligase: RJ61_01490.
- UDPMurNAc(oyl-L-Ala-D-gamma-Glu-L-Lys-D-Ala-D-Ala) <=> MurAc(oyl-L-Ala-D-gamma-Glu-L-Lys-D-Ala-D-Ala)-diphospho-undecaprenol. UDPMurNAc(oyl-L-Ala-D-gamma-Glu-L-Lys-D-Ala-D-Ala) + di-trans,poly-cis-Undecaprenyl phosphate <=> UMP + MurAc(oyl-L-Ala-D-gamma-Glu-L-Lys-D-Ala-D-Ala)-diphospho-undecaprenol (R05629, EC 2.7.8.13). Catalysed by phospho-N-acetylmuramoyl-pentapeptide-transferase: RJ61_01485.
- MurAc(oyl-L-Ala-D-gamma-Glu-L-Lys-D-Ala-D-Ala)-diphospho-undecaprenol <=> Undecaprenyl-diphospho-N-acetylmuramoyl-(N-acetylglucosamine)-L-alanyl-gamma-D-glutamyl-L-lysyl-D-alanyl-D-alanine. MurAc(oyl-L-Ala-D-gamma-Glu-L-Lys-D-Ala-D-Ala)-diphospho-undecaprenol + UDP-N-acetyl-alpha-D-glucosamine <=> Undecaprenyl-diphospho-N-acetylmuramoyl-(N-acetylglucosamine)-L-alanyl-gamma-D-glutamyl-L-lysyl-D-alanyl-D-alanine + UDP (R05662, EC 2.4.1.227). Catalysed by UDP-N-acetylglucosamine--N-acetylmuramyl-(pentapeptide) pyrophosphoryl-undecaprenol N-acetylglucosamine transferase: RJ61_03795.
- XTP <=> Xanthosine 5'-phosphate. XTP + H2O <=> Xanthosine 5'-phosphate + Diphosphate (R02720, EC 3.6.1.66). Catalysed by XTP/dITP diphosphohydrolase: RJ61_01195.
- Pantetheine <=> Pantetheine 4'-phosphate. ATP + Pantetheine <=> ADP + Pantetheine 4'-phosphate (R02971, EC 2.7.1.33). Catalysed by type III pantothenate kinase: RJ61_02575.
- 3-Mercaptolactate <=> Mercaptopyruvate. 3-Mercaptolactate + NAD+ <=> Mercaptopyruvate + NADH + H+ (R03104, EC 1.1.1.27). Catalysed by L-lactate dehydrogenase: ldh.
- UDP-N-acetylmuramoyl-L-alanine <=> UDP-N-acetylmuramate. ATP + UDP-N-acetylmuramate + L-Alanine <=> ADP + Orthophosphate + UDP-N-acetylmuramoyl-L-alanine (R03193, EC 6.3.2.8). Catalysed by UDP-N-acetylmuramate--alanine ligase: RJ61_04050.
- 2',3'-Cyclic AMP <=> 3'-AMP. 2',3'-Cyclic AMP + H2O <=> 3'-AMP (R03537, EC 3.1.4.16). Catalysed by 2',3'-cyclic-nucleotide 2'-phosphodiesterase: RJ61_02485.
- 2',3'-Cyclic UMP <=> 3'-UMP. 2',3'-Cyclic UMP + H2O <=> 3'-UMP (R03538, EC 3.1.4.16). Catalysed by 2',3'-cyclic-nucleotide 2'-phosphodiesterase: RJ61_02485.
- Carbamate <=> Carbamoyl phosphate. ATP + Carbamate <=> ADP + Carbamoyl phosphate (R01395, EC 2.7.2.2). Catalysed by carbamate kinase: RJ61_04180.
- L-Selenocysteine <=> L-Alanine + Hydrogen selenide. L-Selenocysteine + Reduced acceptor <=> Hydrogen selenide + L-Alanine + Acceptor (R03599, EC 4.4.1.16). Catalysed by cysteine desulfurase / selenocysteine lyase: RJ61_00400.
- Glutaminyl-tRNA <=> L-Glutamyl-tRNA(Gln). Glutaminyl-tRNA + L-Glutamate + Orthophosphate + ADP <=> L-Glutamyl-tRNA(Gln) + L-Glutamine + ATP + H2O (R03905, EC 6.3.5.7). Catalysed by aspartyl-tRNA(Asn)/glutamyl-tRNA(Gln) amidotransferase subunit A: RJ61_01660; aspartyl-tRNA(Asn)/glutamyl-tRNA(Gln) amidotransferase subunit B: RJ61_01655; aspartyl-tRNA(Asn)/glutamyl-tRNA(Gln) amidotransferase subunit C: RJ61_01665.
- 2',3'-Cyclic CMP <=> 3'-CMP. 2',3'-Cyclic CMP + H2O <=> 3'-CMP (R03929, EC 3.1.4.16). Catalysed by 2',3'-cyclic-nucleotide 2'-phosphodiesterase: RJ61_02485.
- L-Selenomethionine <=> Selenomethionyl-tRNA(Met). ATP + L-Selenomethionine + tRNA(Met) <=> AMP + Diphosphate + Selenomethionyl-tRNA(Met) (R04773, EC 6.1.1.10). Catalysed by methionyl-tRNA synthetase: RJ61_02860.
- 2',3'-Cyclic GMP <=> Guanosine 3'-phosphate. 2',3'-Cyclic GMP + H2O <=> Guanosine 3'-phosphate (R05135, EC 3.1.4.16). Catalysed by 2',3'-cyclic-nucleotide 2'-phosphodiesterase: RJ61_02485.

Other genes on the map:
- RJ61_00450: ATP synthase subunit A [K02117; EC 7.1.2.2, 7.2.2.1]
- RJ61_00445: ATP synthase subunit B [K02118]
- RJ61_00440: ATP synthase subunit D [K02120]
- RJ61_00460: ATP synthase subunit E [K02121]
- RJ61_00435: ATP synthase subunit I [K02123]
- RJ61_00430: ATP synthase subunit K [K02124]
- nagB (RJ61_00730): glucosamine-6-phosphate deaminase [K02564; EC 3.5.99.6]
- RJ61_00665: penicillin-binding protein [K03587; EC 3.4.16.4]
- RJ61_03540: penicillin-binding protein [K05515; EC 3.4.16.4]
- RJ61_02840: D-alanyl-D-alanine carboxypeptidase [K07260; EC 3.4.17.14]

Modules complete in this genome:
- Adenine ribonucleotide biosynthesis, IMP => ADP,ATP (M00049)
- Pyrimidine ribonucleotide biosynthesis, UMP => UDP/UTP,CDP/CTP (M00052)
- beta-Oxidation, acyl-CoA synthesis (M00086)
- Glycolysis, core module involving three-carbon compounds (M00002)
- PRPP biosynthesis, ribose-5P => PRPP (M00005)
- Pentose phosphate pathway, oxidative phase, glucose-6P => ribulose-5P (M00006)
- Coenzyme A biosynthesis, pantothenate => CoA (M00120)
- Phosphate acetyltransferase-acetate kinase pathway, acetyl-CoA => acetate (M00579)
- Sulfur reduction, sulfur => sulfide (M00986)
